One subsystem of AGORA2 Shigella flexneri K 218, a genome-scale metabolic model of Shigella flexneri K 218, version 2.01: 18 reactions and 7 genes.

1. Hydrolysis of L-alanyl-L-aspartate, EC 3.4.11.23
   L-alanyl-L-aspartate + H2O <=> L-alanine + L-aspartate  (cytosol)
   Genes: SFK218_RS02555 or SFK218_RS00605 or SFK218_RS07355 or SFK218_RS03180 or SFK218_RS06150 or SFK218_RS17715 or (SFK218_RS06150 or SFK218_RS27035)

2. Hydrolysis of L-alanyl-L-glutamine, EC 3.4.11.23
   L-alanyl-L-glutamine + H2O <=> L-alanine + L-glutamine  (cytosol)
   Genes: SFK218_RS02555 or SFK218_RS00605 or SFK218_RS07355 or SFK218_RS03180 or SFK218_RS06150 or SFK218_RS17715 or (SFK218_RS27035 or SFK218_RS06150)

3. Hydrolysis of L-alanyl-L-glutamate, EC 3.4.11.23
   L-alanyl-L-glutamate + H2O <=> L-alanine + L-glutamate  (cytosol)
   Genes: SFK218_RS02555 or SFK218_RS00605 or SFK218_RS07355 or SFK218_RS03180 or SFK218_RS06150 or SFK218_RS17715 or (SFK218_RS27035 or SFK218_RS06150)

4. Hydrolysis of L-alanylglycine, EC 3.4.11.23
   L-alanylglycine + H2O <=> L-alanine + Glycine  (cytosol)
   Genes: SFK218_RS02555 or SFK218_RS00605 or SFK218_RS07355 or SFK218_RS03180 or SFK218_RS06150 or SFK218_RS17715 or (SFK218_RS06150 or SFK218_RS27035)

5. Hydrolysis of L-alanyl-L-histidine, EC 3.4.11.23
   L-alanyl-L-histidine + H2O <=> L-alanine + L-histidine  (cytosol)
   Genes: SFK218_RS02555 or SFK218_RS00605 or SFK218_RS07355 or SFK218_RS03180 or SFK218_RS06150 or SFK218_RS17715 or (SFK218_RS06150 or SFK218_RS27035)

6. Hydrolysis of L-alanyl-L-leucine, EC 3.4.11.23
   L-alanyl-L-leucine + H2O <=> L-alanine + L-leucine  (cytosol)
   Genes: SFK218_RS02555 or SFK218_RS00605 or SFK218_RS07355 or SFK218_RS03180 or SFK218_RS06150 or SFK218_RS17715 or (SFK218_RS27035 or SFK218_RS06150)

7. Hydrolysis of L-alanyl-L-threonine, EC 3.4.11.23
   L-alanyl-L-threonine + H2O <=> L-alanine + L-threonine  (cytosol)
   Genes: SFK218_RS02555 or SFK218_RS00605 or SFK218_RS07355 or SFK218_RS03180 or SFK218_RS06150 or SFK218_RS17715 or (SFK218_RS06150 or SFK218_RS27035)

8. Hydrolysis of L-methionyl-L-alanine, EC 3.4.11.23
   H2O + L-methionyl-L-alanine <=> L-alanine + L-methionine  (cytosol)
   Genes: SFK218_RS02555 or SFK218_RS00605 or SFK218_RS07355 or SFK218_RS03180 or SFK218_RS06150 or SFK218_RS17715 or (SFK218_RS06150 or SFK218_RS27035)

9. Hydrolysis of Glycyl-L-methionine, EC 3.4.11.23
   Glycyl-L-methionine + H2O <=> Glycine + L-methionine  (cytosol)
   Genes: SFK218_RS02555 or SFK218_RS00605 or SFK218_RS07355 or SFK218_RS03180 or SFK218_RS06150 or SFK218_RS17715 or (SFK218_RS27035 or SFK218_RS06150)

10. Hydrolysis of Glycyl-L-asparagine, EC 3.4.11.23
   Glycyl-L-asparagine + H2O <=> L-asparagine + Glycine  (cytosol)
   Genes: SFK218_RS02555 or SFK218_RS00605 or SFK218_RS07355 or SFK218_RS03180 or SFK218_RS06150 or SFK218_RS17715 or (SFK218_RS27035 or SFK218_RS06150)

11. Hydrolysis of Glycyl-L-aspartate, EC 3.4.11.23
   Glycyl-L-aspartate + H2O <=> L-aspartate + Glycine  (cytosol)
   Genes: SFK218_RS02555 or SFK218_RS00605 or SFK218_RS07355 or SFK218_RS03180 or SFK218_RS06150 or SFK218_RS17715 or (SFK218_RS06150 or SFK218_RS27035)

12. Hydrolysis of Glycyl-L-glutamine, EC 3.4.11.23
   Glycyl-L-glutamine + H2O <=> L-glutamine + Glycine  (cytosol)
   Genes: SFK218_RS02555 or SFK218_RS00605 or SFK218_RS07355 or SFK218_RS03180 or SFK218_RS06150 or SFK218_RS17715 or (SFK218_RS06150 or SFK218_RS27035)

13. Hydrolysis of Glycyl-L-glutamate, EC 3.4.11.23
   Glycyl-L-glutamate + H2O <=> L-glutamate + Glycine  (cytosol)
   Genes: SFK218_RS02555 or SFK218_RS00605 or SFK218_RS07355 or SFK218_RS03180 or SFK218_RS06150 or SFK218_RS17715 or (SFK218_RS06150 or SFK218_RS27035)

14. Hydrolysis of Glycylleucine, EC 3.4.11.2
   Glycylleucine + H2O <=> Glycine + L-leucine  (cytosol)
   Genes: SFK218_RS02555 or SFK218_RS00605 or SFK218_RS07355 or SFK218_RS03180 or SFK218_RS06150 or SFK218_RS17715 or (SFK218_RS06150 or SFK218_RS27035)

15. Hydrolysis of Glycylphenylalanine, EC 3.4.11.2
   Glycylphenylalanine + H2O <=> Glycine + L-phenylalanine  (cytosol)
   Genes: SFK218_RS02555 or SFK218_RS00605 or SFK218_RS07355 or SFK218_RS03180 or SFK218_RS06150 or SFK218_RS17715 or (SFK218_RS27035 or SFK218_RS06150)

16. Hydrolysis of Prolylglycine, EC 3.4.13.18
   Glycylproline + H2O <=> Glycine + L-proline  (cytosol)
   Genes: SFK218_RS02555 or SFK218_RS00605 or SFK218_RS07355 or SFK218_RS03180 or SFK218_RS06150 or SFK218_RS17715 or (SFK218_RS06150 or SFK218_RS27035)

17. Hydrolysis of Glycyl-L-tyrosine, EC 3.4.11.23
   Glycyl-L-tyrosine + H2O <=> Glycine + L-tyrosine  (cytosol)
   Genes: SFK218_RS02555 or SFK218_RS00605 or SFK218_RS07355 or SFK218_RS03180 or SFK218_RS06150 or SFK218_RS17715 or (SFK218_RS27035 or SFK218_RS06150)

18. Gly-Cys aminopeptidase
   Gly-Cys + H2O => L-cysteine + Glycine  (cytosol)
   Genes: SFK218_RS02555 or SFK218_RS00605 or SFK218_RS07355 or SFK218_RS03180 or SFK218_RS06150 or SFK218_RS17715 or (SFK218_RS06150 or SFK218_RS27035)

Genes: SFK218_RS02555, SFK218_RS00605, SFK218_RS07355, SFK218_RS03180, SFK218_RS06150, SFK218_RS17715, SFK218_RS27035

Subsystem: Peptide metabolism